One subsystem of Model Exported from COBRA Toolbox (emilpaulitz/PCM), a genome-scale metabolic model of an organism or community that the file does not name: 8 reactions and 21 genes.

1. L-glutamate:ferredoxin oxidoreductase (transaminating), EC 1.4.7.1
   alpha-Ketoglutarate, 2-Oxoglutarate + Glutamine + 2 H+, proton + 2 Reduced ferredoxin → 2 Glutamate + 2 Oxidized ferredoxin  (chloroplast)
   Genes: LOC119984320 or LOC119992974 or LOC120003889 or lcl_NC_052234.1_prot_XP_038695759.1_1014 or lcl_NC_052234.1_prot_XP_038695768.1_1015 or lcl_NC_052234.1_prot_XP_038695775.1_1016 or lcl_NC_052236.1_prot_XP_038701775.1_1066 or lcl_NC_052236.1_prot_XP_038701776.1_1067 or lcl_NC_052239.1_prot_XP_038708960.1_62 or lcl_NC_052239.1_prot_XP_038708961.1_63 or lcl_NC_052239.1_prot_XP_038708962.1_64 or lcl_NC_052249.1_prot_XP_038684116.1_1848 or lcl_NC_052249.1_prot_XP_038684117.1_1849 or lcl_NC_052249.1_prot_XP_038684118.1_1850

2. L-glutamate:NAD+ oxidoreductase (deaminating), EC 1.4.1.14, 1.4.1.2, 1.4.1.3
   H2O, water + NAD+ + Glutamate ⇌ NADH + Ammonia + alpha-Ketoglutarate, 2-Oxoglutarate + H+, proton  (chloroplast)
   Genes: lcl_NC_052239.1_prot_XP_038708960.1_62 or lcl_NC_052239.1_prot_XP_038708961.1_63 or lcl_NC_052239.1_prot_XP_038708962.1_64 or lcl_NC_052249.1_prot_XP_038684116.1_1848 or lcl_NC_052249.1_prot_XP_038684117.1_1849 or lcl_NC_052249.1_prot_XP_038684118.1_1850
   Note: Imported from aragem model, gpr from Uniprot

3. L-glutamate:NAD+ oxidoreductase (transaminating), EC 1.4.1.14
   NADH + alpha-Ketoglutarate, 2-Oxoglutarate + Glutamine + H+, proton → NAD+ + 2 Glutamate  (chloroplast)
   Genes: lcl_NC_052239.1_prot_XP_038708960.1_62 or lcl_NC_052239.1_prot_XP_038708961.1_63 or lcl_NC_052239.1_prot_XP_038708962.1_64 or lcl_NC_052249.1_prot_XP_038684116.1_1848 or lcl_NC_052249.1_prot_XP_038684117.1_1849 or lcl_NC_052249.1_prot_XP_038684118.1_1850

4. L-glutamate:NADP+ oxidoreductase (transaminating), EC 1.4.1.13
   NADPH + alpha-Ketoglutarate, 2-Oxoglutarate + Glutamine + H+, proton → NADP+ + 2 Glutamate  (chloroplast)
   Genes: lcl_NC_052239.1_prot_XP_038708960.1_62 or lcl_NC_052239.1_prot_XP_038708961.1_63 or lcl_NC_052239.1_prot_XP_038708962.1_64 or lcl_NC_052249.1_prot_XP_038684116.1_1848 or lcl_NC_052249.1_prot_XP_038684117.1_1849 or lcl_NC_052249.1_prot_XP_038684118.1_1850

5. ATP:carbamate phosphotransferase, EC 6.3.5.5
   Adenosine 5-triphosphate + Carbamate ⇌ Adenosine 5-diphosphate + H+, proton + Carbamoyl phosphate  (chloroplast)
   Genes: LOC120002997 or lcl_NC_052233.1_prot_XP_038723528.1_945 or lcl_NC_052233.1_prot_XP_038723533.1_946 or lcl_NC_052233.1_prot_XP_038723542.1_947

6. carbonate hydro-lyase (carbon-dioxide-forming), EC 4.2.1.1
   H+, proton + Bicarbonate ⇌ H2O, water + CO2, carbon dioxide  (chloroplast)
   Genes: LOC119983763 or LOC120009973

7. carbon-dioxide:ammonia ligase (ADP-forming,carbamate-phosphorylating), EC 6.3.4.16
   H2O, water + 2 Adenosine 5-triphosphate + CO2, carbon dioxide + Ammonia → 2 Adenosine 5-diphosphate + Orthophosphate + 3 H+, proton + Carbamoyl phosphate  (chloroplast)
   Genes: lcl_NC_052233.1_prot_XP_038723528.1_945 or lcl_NC_052233.1_prot_XP_038723533.1_946 or lcl_NC_052233.1_prot_XP_038723542.1_947
   Note: Imported from aragem model, gpr from Uniprot

8. carbamate hydro-lyase;, EC 4.2.1.104
   H+, proton + Bicarbonate + Cyanate → CO2, carbon dioxide + Carbamate  (chloroplast)
   Genes: Potri.010G068200
   Note: Evidence and GPR from Uniprot or BRENDA

Genes: LOC119984320, LOC119992974, LOC120003889, lcl_NC_052234.1_prot_XP_038695759.1_1014, lcl_NC_052234.1_prot_XP_038695768.1_1015, lcl_NC_052234.1_prot_XP_038695775.1_1016, lcl_NC_052236.1_prot_XP_038701775.1_1066, lcl_NC_052236.1_prot_XP_038701776.1_1067, lcl_NC_052239.1_prot_XP_038708960.1_62, lcl_NC_052239.1_prot_XP_038708961.1_63, lcl_NC_052239.1_prot_XP_038708962.1_64, lcl_NC_052249.1_prot_XP_038684116.1_1848, lcl_NC_052249.1_prot_XP_038684117.1_1849, lcl_NC_052249.1_prot_XP_038684118.1_1850, LOC120002997, lcl_NC_052233.1_prot_XP_038723528.1_945, lcl_NC_052233.1_prot_XP_038723533.1_946, lcl_NC_052233.1_prot_XP_038723542.1_947, LOC119983763, LOC120009973, Potri.010G068200

Subsystem: Nitrogen metabolism